Cardiolipin Biosynthesis CL(10:0/10:0/13:0/a-21:0) (SMP0596821)

Organism: Rattus norvegicus
Category: Metabolite Pathway / Metabolic
Propagated by homology from SMP0175391

Description
Cardiolipin (CL) is an important component of the inner mitochondrial membrane where it constitutes about 20% of the total lipid composition. It is essential for the optimal function of numerous enzymes that are involved in mitochondrial energy metabolism (Wikipedia). Cardiolipin biosynthesis occurs mainly in the mitochondria, but there also exists an alternative synthesis route for CDP-diacylglycerol that takes place in the endoplasmic reticulum. This second route may supplement this pathway. All membrane-localized enzymes are coloured dark green in the image. First, dihydroxyacetone phosphate (or glycerone phosphate) from glycolysis is used by the cytosolic enzyme glycerol-3-phosphate dehydrogenase [NAD(+)] to synthesize sn-glycerol 3-phosphate. Second, the mitochondrial outer membrane enzyme glycerol-3-phosphate acyltransferase esterifies an acyl-group to the sn-1 position of sn-glycerol 3-phosphate to form 1-acyl-sn-glycerol 3-phosphate (lysophosphatidic acid or LPA). Third, the enzyme 1-acyl-sn-glycerol-3-phosphate acyltransferase converts LPA into phosphatidic acid (PA or 1,2-diacyl-sn-glycerol 3-phosphate) by esterifying an acyl-group to the sn-2 position of the glycerol backbone. PA is then transferred to the inner mitochondrial membrane to continue cardiolipin synthesis. Fourth, magnesium-dependent phosphatidate cytidylyltransferase catalyzes the conversion of PA into CDP-diacylglycerol. Fifth, CDP-diacylglycerol--glycerol-3-phosphate 3-phosphatidyltransferase synthesizes phosphatidylglycerophosphate (PGP). Sixth, phosphatidylglycerophosphatase and protein-tyrosine phosphatase dephosphorylates PGP to form phosphatidylglycerol (PG). Last, cardiolipin synthase catalyzes the synthesis of cardiolipin by transferring a phosphatidyl group from a second CDP-diacylglycerol to PG. It requires a divalent metal cation cofactor.

References
PMID 15057822, PMID 22673903, PMID 15489334, PMID 15632090